Model Exported from COBRA Toolbox (emilpaulitz/PCM): MetaCyc:TCA cycle II (plants and fungi)
Organism: an organism or community that the file does not name
4 reactions and 15 genes.

- NAD+ + Malate <=> NADH + Oxaloacetate + H+, proton in the chloroplast. (S)-malate:NAD+ oxidoreductase (EC 1.1.1.37), encoded by KIW84_041659 or KIW84_044187.
- H2O, water + [FA0705] CoA 2:0 [Acetyl coenzyme A] + Oxaloacetate => CoA + H+, proton + Citrate in the chloroplast. acetyl-CoA:oxaloacetate C-acetyltransferase (thioester-hydrolysing) (EC 2.3.3.1, 2.3.3.3, 2.3.3.5, 2.3.3.16), no gene assigned.
- Citrate <=> H2O, water + cis-Aconitate in the chloroplast. citrate hydro-lyase (cis-aconitate-forming) (EC 4.2.1.3), encoded by KIW84_057354 or KIW84_075410 or lcl_JAMSHJ010000002.1_prot_KAI5438690.1_6185 or lcl_JAMSHJ010000004.1_prot_KAI5421991.1_7667 or lcl_JAMSHJ010000004.1_prot_KAI5421992.1_7668 or lcl_JAMSHJ010000005.1_prot_KAI5412670.1_10463 or lcl_JAMSHJ010000005.1_prot_KAI5412671.1_10464 or lcl_JAMSHJ010000007.1_prot_KAI5390072.1_7668.
- NAD+ + CoA + alpha-Ketoglutarate, 2-Oxoglutarate => NADH + CO2, carbon dioxide + H+, proton + Succinyl-CoA in the chloroplast. 2-oxoglutarate:NAD+ 2-oxidoreductase (CoA-succinylating); (EC 1.2.1.105), encoded by lcl_JAMSHJ010000001.1_prot_KAI5446548.1_6223 or lcl_JAMSHJ010000001.1_prot_KAI5446549.1_6226 or lcl_JAMSHJ010000001.1_prot_KAI5446550.1_6224 or lcl_JAMSHJ010000004.1_prot_KAI5415632.1_1308 or lcl_JAMSHJ010000004.1_prot_KAI5415633.1_1309. Evidence and GPR from Uniprot or BRENDA

Genes: KIW84_041659, KIW84_044187, KIW84_057354, KIW84_075410, lcl_JAMSHJ010000002.1_prot_KAI5438690.1_6185, lcl_JAMSHJ010000004.1_prot_KAI5421991.1_7667, lcl_JAMSHJ010000004.1_prot_KAI5421992.1_7668, lcl_JAMSHJ010000005.1_prot_KAI5412670.1_10463, lcl_JAMSHJ010000005.1_prot_KAI5412671.1_10464, lcl_JAMSHJ010000007.1_prot_KAI5390072.1_7668, lcl_JAMSHJ010000001.1_prot_KAI5446548.1_6223, lcl_JAMSHJ010000001.1_prot_KAI5446549.1_6226, lcl_JAMSHJ010000001.1_prot_KAI5446550.1_6224, lcl_JAMSHJ010000004.1_prot_KAI5415632.1_1308, lcl_JAMSHJ010000004.1_prot_KAI5415633.1_1309